A KEGG organism pathway
Organism: Allobosea sp. F3-2 (Prokaryotes > Bacteria > Alphaproteobacteria > Allobosea)
Genes are placed on KEGG's reference pathway by orthology. The organism may not use every step.

## Reactions
  2-Bromomaleylacetate => 2-Maleylacetate. 2-Bromomaleylacetate + NADH + H+ <=> 2-Maleylacetate + NAD+ + Bromide (R07781, EC 1.3.1.32). Catalysed by maleylacetate reductase: FQV39_05455.
  Bromoxynil => 3,5-Dibromo-4-hydroxybenzamide. Bromoxynil + H2O <=> 3,5-Dibromo-4-hydroxybenzamide (R07780, EC 4.2.1.84). Catalysed by nitrile hydratase subunit alpha: nthA (FQV39_21520); nitrile hydratase subunit beta: nthB (FQV39_21515).
  3-Fluorocatechol => 2-Fluoro-cis,cis-muconate. 3-Fluorocatechol + Oxygen <=> 2-Fluoro-cis,cis-muconate (R08114, EC 1.13.11.1). Catalysed by catechol 1,2-dioxygenase: FQV39_13740, FQV39_24630.
  5-Fluoromuconolactone => 2-Maleylacetate. 5-Fluoromuconolactone + H2O <=> 2-Maleylacetate + Hydrofluoric acid (R08120, EC 3.1.1.45). Catalysed by carboxymethylenebutenolidase: FQV39_17755.
  4-Fluorocatechol => 3-Fluoro-cis,cis-muconate. 4-Fluorocatechol + Oxygen <=> 3-Fluoro-cis,cis-muconate (R08115, EC 1.13.11.1). Catalysed by catechol 1,2-dioxygenase: FQV39_13740, FQV39_24630.
  3-Fluoro-cis,cis-muconate <=> 4-Fluoromuconolactone (R08116, EC 5.5.1.1). Catalysed by muconate cycloisomerase: FQV39_21735.
  4-Fluoromuconolactone => 2-Maleylacetate. 4-Fluoromuconolactone + H2O <=> 2-Maleylacetate + Hydrofluoric acid (R08121, EC 3.1.1.45). Catalysed by carboxymethylenebutenolidase: FQV39_17755.

Name of this pathway: Fluorobenzoate degradation - Allobosea sp. F3-2
KEGG pathway bof00364
Class: Metabolism > Xenobiotics biodegradation and metabolism
